Escherichia_coli_K12_SEED_model (yw595/SEED): Reactions with no subsystem (part 3 of 5)
Organism: Escherichia coli K-12
825 reactions and 562 genes.

339. 15-methyl-hexa-decanoyl-ACP:[acyl-carrier-protein] transferase, EC 2.3.1.0
   CoA + 15-methyl-hexa-decanoyl-ACP <=> fa11coa + ACP  (cytosol)
   Genes: peg.1077

340. isoheptadecanoyl-glycerol-3-phosphate O-acyltransferase, EC 2.3.1.15
   Glycerol-3-phosphate + fa11coa => CoA + 1-isoheptadecanoyl-sn-glycerol 3-phosphate  (cytosol)
   Genes: (peg.1075 and peg.3007) or (peg.3951)

341. stearyl-ACP:[acyl-carrier-protein] transferase, EC 2.3.1.3
   CoA + Octodecanoyl-ACP <=> strcoa + ACP  (cytosol)
   Genes: peg.1077

342. stearoyl-glycerol-3-phosphate O-acyltransferase, EC 2.3.1.15
   Glycerol-3-phosphate + strcoa => CoA + 1-octadecanoyl-sn-glycerol 3-phosphate  (cytosol)
   Genes: (peg.1075 and peg.3007) or (peg.3951)

343. Lysophospholipase L1 (2-acylglycerophosphotidate, n-C18:0) (periplasm), EC 3.1.1.5
   H2O + 1-octadecanoyl-sn-glycerol 3-phosphate <=> H+ + Glycerol-3-phosphate + ocdca  (cytosol)
   Genes: peg.3752

344. Phosphatidylglycerol synthase (n-C16:0), EC 2.7.8.5
   Glycerol-3-phosphate + CDP-1,2-dihexadecanoylglycerol <=> CMP + Phosphatidylglycerophosphate dihexadecanoyl  (cytosol)
   Genes: (peg.1396) or (peg.1892)

345. phosphatidylglycerol phosphate phosphatase (n-C16:0), EC 3.1.3.27
   H2O + Phosphatidylglycerophosphate dihexadecanoyl => Phosphate + H+ + Phosphatidylglycerol dihexadecanoyl  (cytosol)
   Genes: (peg.415) or (peg.1265)

346. glycerol-3-phosphate acyltransferase (C14:1), EC 2.3.1.15
   Glycerol-3-phosphate + Tetradecenoyl-ACP => ACP + 1-tetradec-7-enoyl-sn-glycerol 3-phosphate  (cytosol)
   Genes: (peg.1075 and peg.3007) or (peg.3951)

347. Phospholipase A2 (phosphatidate, n-C14:1) (periplasm), EC 3.1.1.4
   H2O + 1,2-ditetradec-7-enoyl-sn-glycerol 3-phosphate <=> H+ + tetradecenoate + 1-tetradec-7-enoyl-sn-glycerol 3-phosphate  (cytosol)
   Genes: peg.3746

348. Phospholipase A1 (phosphatidate, n-C14:1) (periplasm), EC 3.1.1.32
   H2O + 1,2-ditetradec-7-enoyl-sn-glycerol 3-phosphate <=> H+ + tetradecenoate + 2-tetradec-7-enoyl-sn-glycerol 3-phosphate  (cytosol)
   Genes: peg.3746

349. Phospholipase A1 (phosphatidylethanolamine, n-C14:1) (periplasm), EC 3.1.1.32
   H2O + phosphatidylethanolamine ditetradec-7-enoyl <=> H+ + tetradecenoate + 2-Acyl-sn-glycero-3-phosphoethanolamine tetradec-7-enoyl  (cytosol)
   Genes: peg.3746

350. Lysophospholipase L2 (2-acylglycerophosphoglycerol, n-C14:1), EC 3.1.1.5
   H2O + 2-Acyl-sn-glycero-3-phosphoglycerol tetradec-7-enoyl <=> H+ + Glycerophosphoglycerol + tetradecenoate  (cytosol)
   Genes: peg.3752

351. Lysophospholipase L2 (2-acylglycerophosphoglycerol, n-C16:1), EC 3.1.1.5
   H2O + 2-Acyl-sn-glycero-3-phosphoglycerol hexadec-9-enoyl <=> H+ + Glycerophosphoglycerol + hexadecenoate  (cytosol)
   Genes: peg.3752

352. Lysophospholipase L1 (2-acylglycerophosphoglycerol, n-C14:1) (periplasm), EC 3.1.1.5
   H2O + 1-Acyl-sn-glycero-3-phosphoglycerol tetradec-7-enoyl <=> H+ + Glycerophosphoglycerol + tetradecenoate  (cytosol)
   Genes: peg.3752

353. Lysophospholipase L1 (2-acylglycerophosphoglycerol, n-C18:0) (periplasm), EC 3.1.1.5
   H2O + 1-Acyl-sn-glycero-3-phosphoglycerol octadecanoyl <=> H+ + ocdca + Glycerophosphoglycerol  (cytosol)
   Genes: peg.3752

354. Lysophospholipase L2 (2-acylglycerophosphoethanolamine, n-C18:0), EC 3.1.1.5
   H2O + 2-Acyl-sn-glycero-3-phosphoethanolamine (n-C18:0) <=> H+ + Glycerophosphoethanolamine + ocdca  (cytosol)
   Genes: peg.3752

355. Lysophospholipase L1 (2-acylglycerophosphoethanolamine, n-C14:0) (periplasm), EC 3.1.1.5
   H2O + 1-Acyl-sn-glycero-3-phosphoethanolamine tetradecanoyl <=> H+ + Glycerophosphoethanolamine + Myristic acid  (cytosol)
   Genes: peg.3752

356. Lysophospholipase L2 (2-acylglycerophosphoethanolamine, n-C14:0), EC 3.1.1.5
   H2O + 2-Acyl-sn-glycero-3-phosphoethanolamine tetradecanoyl <=> H+ + Glycerophosphoethanolamine + Myristic acid  (cytosol)
   Genes: peg.3752

357. Lysophospholipase L2 (2-acylglycerophosphoethanolamine, n-C12:0), EC 3.1.1.5
   H2O + 2-Acyl-sn-glycero-3-phosphoethanolamine dodecanoyl <=> H+ + Glycerophosphoethanolamine + ddca  (cytosol)
   Genes: peg.3752

358. Phospholipase A2 (phosphatidylglycerol, n-C12:0) (periplasm), EC 3.1.1.4
   H2O + Phosphatidylglycerol didodecanoyl <=> H+ + ddca + 1-Acyl-sn-glycero-3-phosphoglycerol dodecanoyl  (cytosol)
   Genes: peg.3746

359. Phospholipase A2 (phosphatidate, n-C12:0) (periplasm), EC 3.1.1.4
   H2O + 1,2-didodecanoyl-sn-glycerol 3-phosphate <=> H+ + ddca + 1-dodecanoyl-sn-glycerol 3-phosphate  (cytosol)
   Genes: peg.3746

360. 1-tetradecanoyl-sn-glycerol 3-phosphate O-acyltransferase (n-C12:0), EC 2.3.1.51
   Dodecanoyl-ACP + 1-dodecanoyl-sn-glycerol 3-phosphate => ACP + 1,2-didodecanoyl-sn-glycerol 3-phosphate  (cytosol)
   Genes: peg.2965

361. diacylglycerol kinase (n-C12:0), EC 2.7.1.107
   ATP + 1,2-Diacyl-sn-glycerol didodecanoyl <=> ADP + 1,2-didodecanoyl-sn-glycerol 3-phosphate  (cytosol)
   Genes: peg.3952

362. CDP-diacylglycerol synthetase (n-C12:0), EC 2.7.7.41
   CTP + 1,2-didodecanoyl-sn-glycerol 3-phosphate <=> PPi + CDP-1,2-didodecanoylglycerol  (cytosol)
   Genes: (peg.1397) or (peg.175)

363. Phosphatidylserine syntase (n-C12:0), EC 2.7.8.8
   L-Serine + CDP-1,2-didodecanoylglycerol => CMP + H+ + phosphatidylserine didodecanoyl  (cytosol)
   Genes: peg.2556

364. Phosphatidylserine decarboxylase (n-C12:0), EC 4.1.1.65
   2 H+ + phosphatidylserine didodecanoyl <=> CO2 + phosphatidylethanolamine didodecanoyl  (cytosol)
   Genes: peg.4073

365. CDP-Diacylglycerol pyrophostatase (n-C12:0), EC 3.6.1.26
   H2O + CDP-1,2-didodecanoylglycerol => CMP + 1,2-didodecanoyl-sn-glycerol 3-phosphate  (cytosol)
   Genes: peg.3837

366. Phospholipase A1 (phosphatidate, n-C14:0) (periplasm), EC 3.1.1.32
   H2O + 1,2-ditetradecanoyl-sn-glycerol 3-phosphate <=> H+ + Myristic acid + 2-tetradecanoyl-sn-glycerol 3-phosphate  (cytosol)
   Genes: peg.3746

367. Phospholipase A1 (phosphatidylethanolamine, n-C14:0) (periplasm), EC 3.1.1.32
   H2O + phosphatidylethanolamine ditetradecanoyl <=> H+ + Myristic acid + 2-Acyl-sn-glycero-3-phosphoethanolamine tetradecanoyl  (cytosol)
   Genes: peg.3746

368. Phospholipase A1 (phosphatidylglycerol, n-C14:0) (periplasm), EC 3.1.1.32
   H2O + Phosphatidylglycerol ditetradecanoyl <=> H+ + Myristic acid + 2-Acyl-sn-glycero-3-phosphoglycerol tetradecanoyl  (cytosol)
   Genes: peg.3746

369. Lysophospholipase L1 (2-acylglycerophosphotidate, n-C14:0) (periplasm), EC 3.1.1.5
   H2O + 1-tetradecanoyl-sn-glycerol 3-phosphate <=> H+ + Glycerol-3-phosphate + Myristic acid  (cytosol)
   Genes: peg.3752

370. glycerol-3-phosphate acyltransferase (C12:0), EC 2.3.1.15
   Glycerol-3-phosphate + Dodecanoyl-ACP => ACP + 1-dodecanoyl-sn-glycerol 3-phosphate  (cytosol)
   Genes: (peg.1075 and peg.3007) or (peg.3951)

371. Phosphatidylglycerol synthase (n-C16:1), EC 2.7.8.5
   Glycerol-3-phosphate + CDP-1,2-dihexadec-9-enoylglycerol <=> CMP + Phosphatidylglycerophosphate dihexadec-9-enoyl  (cytosol)
   Genes: (peg.1396) or (peg.1892)

372. phosphatidylglycerol phosphate phosphatase (n-C16:1), EC 3.1.3.27
   H2O + Phosphatidylglycerophosphate dihexadec-9-enoyl => Phosphate + H+ + Phosphatidylglycerol dihexadec-9-enoyl  (cytosol)
   Genes: (peg.415) or (peg.1265)

373. Phospholipase A1 (phosphatidylglycerol, n-C16:1) (periplasm), EC 3.1.1.32
   H2O + Phosphatidylglycerol dihexadec-9-enoyl <=> H+ + hexadecenoate + 2-Acyl-sn-glycero-3-phosphoglycerol hexadec-9-enoyl  (cytosol)
   Genes: peg.3746

374. Phospholipase A1 (phosphatidylethanolamine, n-C16:1) (periplasm), EC 3.1.1.32
   H2O + phosphatidylethanolamine dihexadec-9enoyl <=> H+ + hexadecenoate + 2-Acyl-sn-glycero-3-phosphoethanolamine hexadec-9-enoyl  (cytosol)
   Genes: peg.3746

375. Phospholipase A1 (phosphatidate, n-C16:1) (periplasm), EC 3.1.1.32
   H2O + 1,2-dihexadec-9-enoyl-sn-glycerol 3-phosphate <=> H+ + hexadecenoate + 2-hexadec-9-enoyl-sn-glycerol 3-phosphate  (cytosol)
   Genes: peg.3746

376. Lysophospholipase L2 (2-acylglycerophosphotidate, n-C16:1), EC 3.1.1.5
   H2O + 2-hexadec-9-enoyl-sn-glycerol 3-phosphate <=> H+ + Glycerol-3-phosphate + hexadecenoate  (cytosol)
   Genes: peg.3752

377. Lysophospholipase L2 (2-acylglycerophosphotidate, n-C14:1), EC 3.1.1.5
   H2O + 2-tetradec-7-enoyl-sn-glycerol 3-phosphate <=> H+ + Glycerol-3-phosphate + tetradecenoate  (cytosol)
   Genes: peg.3752

378. glycerol-3-phosphate acyltransferase (C18:0), EC 2.3.1.15
   Glycerol-3-phosphate + Octadecanoyl-ACP => ACP + 1-octadecanoyl-sn-glycerol 3-phosphate  (cytosol)
   Genes: (peg.1075 and peg.3007) or (peg.3951)

379. 1-octadecanoyl-sn-glycerol 3-phosphate O-acyltransferase (n-C18:0), EC 2.3.1.51
   Octadecanoyl-ACP + 1-octadecanoyl-sn-glycerol 3-phosphate => ACP + 1,2-dioctadecanoyl-sn-glycerol 3-phosphate  (cytosol)
   Genes: peg.2965

380. glycerol-3-phosphate transport in via proton symport
   H+ [extracellular] + Glycerol-3-phosphate [extracellular] <=> H+ [cytosol] + Glycerol-3-phosphate [cytosol]
   Genes: peg.2213

381. Phosphatidylglycerol synthase (n-C18:1), EC 2.7.8.5
   Glycerol-3-phosphate + CDP-1,2-dioctadec-11-enoylglycerol <=> CMP + Phosphatidylglycerophosphate dioctadec-11-enoyl  (cytosol)
   Genes: (peg.1396) or (peg.1892)

382. phosphatidylglycerol phosphate phosphatase (n-C18:1), EC 3.1.3.27
   H2O + Phosphatidylglycerophosphate dioctadec-11-enoyl => Phosphate + H+ + Phosphatidylglycerol dioctadec-11-enoyl  (cytosol)
   Genes: (peg.415) or (peg.1265)

383. Phospholipase A2 (phosphatidylglycerol, n-C18:1) (periplasm), EC 3.1.1.4
   H2O + Phosphatidylglycerol dioctadec-11-enoyl <=> H+ + octadecenoate + 1-Acyl-sn-glycero-3-phosphoglycerol octadec-11-enoyl  (cytosol)
   Genes: peg.3746

384. Phospholipase A2 (phosphatidate, n-C18:1) (periplasm), EC 3.1.1.4
   H2O + 1,2-dioctadec-11-enoyl-sn-glycerol 3-phosphate <=> H+ + octadecenoate + 1-octadec-11-enoyl-sn-glycerol 3-phosphate  (cytosol)
   Genes: peg.3746

385. Phospholipase A2 (phosphatidylethanolamine, n-C18:1) (periplasm), EC 3.1.1.4
   H2O + phosphatidylethanolamine dioctadec-11-enoyl <=> H+ + L-2-Lysophosphatidylethanolamine + octadecenoate  (cytosol)
   Genes: peg.3746

386. Lysophospholipase L1 (2-acylglycerophosphoethanolamine, n-C18:0) (periplasm), EC 3.1.1.5
   H2O + H+ + L-2-Lysophosphatidylethanolamine => Glycerophosphoethanolamine + ocdca  (cytosol)
   Genes: peg.3752

387. Lysophospholipase L2 (2-acylglycerophosphoglycerol, n-C18:0), EC 3.1.1.5
   H2O + 2-Acyl-sn-glycero-3-phosphoglycerol octadecanoyl <=> H+ + ocdca + Glycerophosphoglycerol  (cytosol)
   Genes: peg.3752

388. Phospholipase A1 (phosphatidylethanolamine, n-C18:0) (periplasm), EC 3.1.1.32
   H2O + phosphatidylethanolamine dioctadecanoyl <=> H+ + ocdca + 2-Acyl-sn-glycero-3-phosphoethanolamine (n-C18:0)  (cytosol)
   Genes: peg.3746

389. Phospholipase A2 (phosphatidylethanolamine, n-C18:0) (periplasm), EC 3.1.1.4
   H2O + phosphatidylethanolamine dioctadecanoyl <=> 3 H+ + ocdca + L-2-Lysophosphatidylethanolamine  (cytosol)
   Genes: peg.3746

390. Lysophospholipase L2 (2-acylglycerophosphoglycerol, n-C14:0), EC 3.1.1.5
   H2O + 2-Acyl-sn-glycero-3-phosphoglycerol tetradecanoyl <=> H+ + Glycerophosphoglycerol + Myristic acid  (cytosol)
   Genes: peg.3752

391. Lysophospholipase L2 (2-acylglycerophosphoglycerol, n-C16:0), EC 3.1.1.5
   H2O + 2-Acyl-sn-glycero-3-phosphoglycerol hexadecanoyl <=> H+ + Palmitate + Glycerophosphoglycerol  (cytosol)
   Genes: peg.3752

392. Phospholipase A1 (phosphatidate, n-C16:0) (periplasm), EC 3.1.1.32
   H2O + 1,2-dihexadecanoyl-sn-glycerol 3-phosphate <=> H+ + Palmitate + 2-hexadecanoyl-sn-glycerol 3-phosphate  (cytosol)
   Genes: peg.3746

393. Tetradecanoate transport via proton symport
   H+ [extracellular] + Myristic acid [extracellular] <=> H+ [cytosol] + Myristic acid [cytosol]
   Genes: peg.2317

394. fatty-acid--CoA ligase (octadecenoate), EC 6.2.1.3
   ATP + CoA + H+ + octadecenoate => PPi + AMP + Octadecenoyl-CoA  (cytosol)
   Genes: (peg.1685) or (peg.1788)

395. Phospholipase A1 (phosphatidylglycerol, n-C18:1) (periplasm), EC 3.1.1.32
   H2O + Phosphatidylglycerol dioctadec-11-enoyl <=> H+ + octadecenoate + 2-Acyl-sn-glycero-3-phosphoglycerol octadec-11-enoyl  (cytosol)
   Genes: peg.3746

396. Lysophospholipase L1 (2-acylglycerophosphotidate, n-C18:1) (periplasm), EC 3.1.1.5
   H2O + 1-octadec-11-enoyl-sn-glycerol 3-phosphate <=> H+ + Glycerol-3-phosphate + octadecenoate  (cytosol)
   Genes: peg.3752

397. Phosphatidylglycerol synthase (n-C14:0), EC 2.7.8.5
   Glycerol-3-phosphate + CDP-1,2-ditetradecanoylglycerol <=> CMP + Phosphatidylglycerophosphate ditetradecanoyl  (cytosol)
   Genes: (peg.1396) or (peg.1892)

398. phosphatidylglycerol phosphate phosphatase (n-C14:0), EC 3.1.3.27
   H2O + Phosphatidylglycerophosphate ditetradecanoyl => Phosphate + H+ + Phosphatidylglycerol ditetradecanoyl  (cytosol)
   Genes: (peg.415) or (peg.1265)

399. Lysophospholipase L1 (2-acylglycerophosphotidate, n-C14:1) (periplasm), EC 3.1.1.5
   H2O + 1-tetradec-7-enoyl-sn-glycerol 3-phosphate <=> H+ + Glycerol-3-phosphate + tetradecenoate  (cytosol)
   Genes: peg.3752

400. glycerol-3-phosphate acyltransferase (C16:1), EC 2.3.1.15
   Glycerol-3-phosphate + Hexadecenoyl-ACP => ACP + 1-hexadec-9-enoyl-sn-glycerol 3-phosphate  (cytosol)
   Genes: (peg.1075 and peg.3007) or (peg.3951)

401. 1-hexadec-7-enoyl-sn-glycerol 3-phosphate O-acyltransferase (n-C16:1), EC 2.3.1.51
   Hexadecenoyl-ACP + 1-hexadec-9-enoyl-sn-glycerol 3-phosphate => ACP + 1,2-dihexadec-9-enoyl-sn-glycerol 3-phosphate  (cytosol)
   Genes: peg.2965

402. diacylglycerol kinase (n-C16:1), EC 2.7.1.107
   ATP + 1,2-Diacyl-sn-glycerol dihexadec-9-enoyl <=> ADP + 1,2-dihexadec-9-enoyl-sn-glycerol 3-phosphate  (cytosol)
   Genes: peg.3952

403. CDP-diacylglycerol synthetase (n-C16:1), EC 2.7.7.41
   CTP + 1,2-dihexadec-9-enoyl-sn-glycerol 3-phosphate <=> PPi + CDP-1,2-dihexadec-9-enoylglycerol  (cytosol)
   Genes: (peg.1397) or (peg.175)

404. CDP-Diacylglycerol pyrophostatase (n-C16:1), EC 3.6.1.26
   H2O + CDP-1,2-dihexadec-9-enoylglycerol => CMP + 1,2-dihexadec-9-enoyl-sn-glycerol 3-phosphate  (cytosol)
   Genes: peg.3837

405. Phospholipase A2 (phosphatidate, n-C16:1) (periplasm), EC 3.1.1.4
   H2O + 1,2-dihexadec-9-enoyl-sn-glycerol 3-phosphate <=> H+ + hexadecenoate + 1-hexadec-9-enoyl-sn-glycerol 3-phosphate  (cytosol)
   Genes: peg.3746

406. fatty-acid--CoA ligase (hexadecenoate), peroxisomal, EC 6.2.1.3
   ATP + CoA + H+ + hexadecenoate => PPi + AMP + Hexadecenoyl-CoA  (cytosol)
   Genes: (peg.1685) or (peg.1788)

407. Phospholipase A2 (phosphatidylethanolamine, n-C16:1) (periplasm), EC 3.1.1.4
   H2O + phosphatidylethanolamine dihexadec-9enoyl <=> H+ + hexadecenoate + 1-Acyl-sn-glycero-3-phosphoethanolamine hexadec-9-enoyl  (cytosol)
   Genes: peg.3746

408. Phospholipase A2 (phosphatidylglycerol, n-C16:1) (periplasm), EC 3.1.1.4
   H2O + Phosphatidylglycerol dihexadec-9-enoyl <=> H+ + hexadecenoate + 1-Acyl-sn-glycero-3-phosphoglycerol hexadec-9-enoyl  (cytosol)
   Genes: peg.3746

409. Phosphatidylserine syntase (n-C16:1), EC 2.7.8.8
   L-Serine + CDP-1,2-dihexadec-9-enoylglycerol => CMP + H+ + phosphatidylserine dihexadec-9-enoyl  (cytosol)
   Genes: peg.2556

410. Phosphatidylserine decarboxylase (n-C16:1), EC 4.1.1.65
   2 H+ + phosphatidylserine dihexadec-9-enoyl <=> CO2 + phosphatidylethanolamine dihexadec-9enoyl  (cytosol)
   Genes: peg.4073

411. Phosphatidylglycerol synthase (n-C14:1), EC 2.7.8.5
   Glycerol-3-phosphate + CDP-1,2-ditetradec-7-enoylglycerol <=> CMP + Phosphatidylglycerophosphate ditetradec-7-enoyl  (cytosol)
   Genes: (peg.1396) or (peg.1892)

412. phosphatidylglycerol phosphate phosphatase (n-C14:1), EC 3.1.3.27
   H2O + Phosphatidylglycerophosphate ditetradec-7-enoyl => Phosphate + H+ + Phosphatidylglycerol ditetradec-7-enoyl  (cytosol)
   Genes: (peg.415) or (peg.1265)

413. Phospholipase A1 (phosphatidylglycerol, n-C14:1) (periplasm), EC 3.1.1.32
   H2O + Phosphatidylglycerol ditetradec-7-enoyl <=> H+ + tetradecenoate + 2-Acyl-sn-glycero-3-phosphoglycerol tetradec-7-enoyl  (cytosol)
   Genes: peg.3746

414. Phospholipase A2 (phosphatidylethanolamine, n-C14:1) (periplasm), EC 3.1.1.4
   H2O + phosphatidylethanolamine ditetradec-7-enoyl <=> H+ + tetradecenoate + 1-Acyl-sn-glycero-3-phosphoethanolamine tetradec-7-enoyl  (cytosol)
   Genes: peg.3746

415. Phospholipase A2 (phosphatidylglycerol, n-C14:1) (periplasm), EC 3.1.1.4
   H2O + Phosphatidylglycerol ditetradec-7-enoyl <=> H+ + tetradecenoate + 1-Acyl-sn-glycero-3-phosphoglycerol tetradec-7-enoyl  (cytosol)
   Genes: peg.3746

416. glycerol-3-phosphate acyltransferase (C18:1), EC 2.3.1.15
   Glycerol-3-phosphate + Octadecenoyl-ACP => ACP + 1-octadec-11-enoyl-sn-glycerol 3-phosphate  (cytosol)
   Genes: (peg.1075 and peg.3007) or (peg.3951)

417. 1-octadec-7-enoyl-sn-glycerol 3-phosphate O-acyltransferase (n-C18:1), EC 2.3.1.51
   Octadecenoyl-ACP + 1-octadec-11-enoyl-sn-glycerol 3-phosphate => ACP + 1,2-dioctadec-11-enoyl-sn-glycerol 3-phosphate  (cytosol)
   Genes: peg.2965

418. CDP-diacylglycerol synthetase (n-C18:1), EC 2.7.7.41
   CTP + 1,2-dioctadec-11-enoyl-sn-glycerol 3-phosphate <=> PPi + CDP-1,2-dioctadec-11-enoylglycerol  (cytosol)
   Genes: (peg.1397) or (peg.175)

419. CDP-Diacylglycerol pyrophostatase (n-C18:1), EC 3.6.1.26
   H2O + CDP-1,2-dioctadec-11-enoylglycerol => CMP + 1,2-dioctadec-11-enoyl-sn-glycerol 3-phosphate  (cytosol)
   Genes: peg.3837

420. diacylglycerol kinase (n-C18:1), EC 2.7.1.107
   ATP + 1,2-Diacyl-sn-glycerol dioctadec-11-enoyl <=> ADP + 1,2-dioctadec-11-enoyl-sn-glycerol 3-phosphate  (cytosol)
   Genes: peg.3952

421. Phospholipase A1 (phosphatidate, n-C18:1) (periplasm), EC 3.1.1.32
   H2O + 1,2-dioctadec-11-enoyl-sn-glycerol 3-phosphate <=> H+ + octadecenoate + 2-octadec-11-enoyl-sn-glycerol 3-phosphate  (cytosol)
   Genes: peg.3746

422. Phospholipase A1 (phosphatidylethanolamine, n-C18:1) (periplasm), EC 3.1.1.32
   H2O + phosphatidylethanolamine dioctadec-11-enoyl <=> H+ + octadecenoate + 2-Acyl-sn-glycero-3-phosphoethanolamine octadec-11-enoyl  (cytosol)
   Genes: peg.3746

423. Phosphatidylserine syntase (n-C18:1), EC 2.7.8.8
   L-Serine + CDP-1,2-dioctadec-11-enoylglycerol => CMP + H+ + phosphatidylserine dioctadec-11-enoyl  (cytosol)
   Genes: peg.2556

424. Phosphatidylserine decarboxylase (n-C18:1), EC 4.1.1.65
   2 H+ + phosphatidylserine dioctadec-11-enoyl <=> CO2 + phosphatidylethanolamine dioctadec-11-enoyl  (cytosol)
   Genes: peg.4073

425. 1-tetradec-7-enoyl-sn-glycerol 3-phosphate O-acyltransferase (n-C14:1), EC 2.3.1.51
   Tetradecenoyl-ACP + 1-tetradec-7-enoyl-sn-glycerol 3-phosphate => ACP + 1,2-ditetradec-7-enoyl-sn-glycerol 3-phosphate  (cytosol)
   Genes: peg.2965

426. diacylglycerol kinase (n-C14:1), EC 2.7.1.107
   ATP + 1,2-Diacyl-sn-glycerol ditetradec-7-enoyl <=> ADP + 1,2-ditetradec-7-enoyl-sn-glycerol 3-phosphate  (cytosol)
   Genes: peg.3952

427. CDP-diacylglycerol synthetase (n-C14:1), EC 2.7.7.41
   CTP + 1,2-ditetradec-7-enoyl-sn-glycerol 3-phosphate <=> PPi + CDP-1,2-ditetradec-7-enoylglycerol  (cytosol)
   Genes: (peg.1397) or (peg.175)

428. Phosphatidylserine syntase (n-C14:1), EC 2.7.8.8
   L-Serine + CDP-1,2-ditetradec-7-enoylglycerol => CMP + H+ + phosphatidylserine ditetradec-7-enoyl  (cytosol)
   Genes: peg.2556

429. Phosphatidylserine decarboxylase (n-C14:1), EC 4.1.1.65
   2 H+ + phosphatidylserine ditetradec-7-enoyl <=> CO2 + phosphatidylethanolamine ditetradec-7-enoyl  (cytosol)
   Genes: peg.4073

430. CDP-Diacylglycerol pyrophostatase (n-C14:1), EC 3.6.1.26
   H2O + CDP-1,2-ditetradec-7-enoylglycerol => CMP + 1,2-ditetradec-7-enoyl-sn-glycerol 3-phosphate  (cytosol)
   Genes: peg.3837

431. 4-methyl-3-oxo-hexanoyl-ACP:NADP+ oxidoreductase, EC 1.1.1.0
   NADPH + H+ + 4-methyl-3-oxo-hexanoyl-ACP <=> NADP + 4-methyl-3-hydroxy-hexanoyl-ACP  (cytosol)
   Genes: peg.1078

432. 4-methyl-3-hydroxy-hexanoyl-ACP hydro-lyase, EC 4.2.1.0
   4-methyl-3-hydroxy-hexanoyl-ACP <=> H2O + 4-methyl-trans-hex-2-enoyl-ACP  (cytosol)
   Genes: peg.180

433. 4-methyl-trans-hex-2-enoyl-ACP:NAD+ oxidoreductase (A-specific), EC 1.3.1.0
   NADH + H+ + 4-methyl-trans-hex-2-enoyl-ACP => NAD + 4-methyl-hexanoyl-ACP  (cytosol)
   Genes: peg.1276

434. 4-methyl-hexanoyl-ACP:malonyl-[acyl-carrier-protein] C-acyltransferase (decarboxylating), EC 2.3.1.0
   H+ + Malonyl-acyl-carrierprotein- + 4-methyl-hexanoyl-ACP => CO2 + ACP + 6-methyl-3-oxo-octanoyl-ACP  (cytosol)
   Genes: peg.1076 and peg.1080

435. 6-methyl-3-oxo-octanoyl-ACP:NADP+ oxidoreductase, EC 1.1.1.0
   NADPH + H+ + 6-methyl-3-oxo-octanoyl-ACP <=> NADP + 6-methyl-3-hydroxy-octanoyl-ACP  (cytosol)
   Genes: peg.1078

436. 6-methyl-3-hydroxy-octanoyl-ACP hydro-lyase, EC 4.2.1.0
   6-methyl-3-hydroxy-octanoyl-ACP <=> H2O + 6-methyl-trans-oct-2-enoyl-ACP  (cytosol)
   Genes: peg.180

437. 6-methyl-trans-oct-2-enoyl-ACP:NAD+ oxidoreductase (A-specific), EC 1.3.1.0
   NADH + H+ + 6-methyl-trans-oct-2-enoyl-ACP => NAD + 6-methyl-octanoyl-ACP  (cytosol)
   Genes: peg.1276

438. 6-methyl-octanoyl-ACP:malonyl-[acyl-carrier-protein] C-acyltransferase (decarboxylating), EC 2.3.1.0
   H+ + Malonyl-acyl-carrierprotein- + 6-methyl-octanoyl-ACP => CO2 + ACP + 8-methyl-3-oxo-decanoyl-ACP  (cytosol)
   Genes: peg.1076 and peg.1080

439. 8-methyl-3-oxo-decanoyl-ACP:NADP+ oxidoreductase, EC 1.1.1.0
   NADPH + H+ + 8-methyl-3-oxo-decanoyl-ACP <=> NADP + 8-methyl-3-hydroxy-decanoyl-ACP  (cytosol)
   Genes: peg.1078

440. 8-methyl-3-hydroxy-decanoyl-ACP hydro-lyase, EC 4.2.1.0
   8-methyl-3-hydroxy-decanoyl-ACP <=> H2O + 8-methyl-trans-dec-2-enoyl-ACP  (cytosol)
   Genes: peg.180

441. 8-methyl-trans-dec-2-enoyl-ACP:NAD+ oxidoreductase (A-specific), EC 1.3.1.0
   NADH + H+ + 8-methyl-trans-dec-2-enoyl-ACP => NAD + 8-methyl-decanoyl-ACP  (cytosol)
   Genes: peg.1276

442. 8-methyl-decanoyl-ACP:malonyl-[acyl-carrier-protein] C-acyltransferase (decarboxylating), EC 2.3.1.0
   H+ + Malonyl-acyl-carrierprotein- + 8-methyl-decanoyl-ACP => CO2 + ACP + 10-methyl-3-oxo-dodecanoyl-ACP  (cytosol)
   Genes: peg.1076 and peg.1080

443. 10-methyl-3-oxo-dodecanoyl-ACP:NADP+ oxidoreductase, EC 1.1.1.0
   NADPH + H+ + 10-methyl-3-oxo-dodecanoyl-ACP <=> NADP + 10-methyl-3-hydroxy-dodecanoyl-ACP  (cytosol)
   Genes: peg.1078

444. 10-methyl-3-hydroxy-dodecanoyl-ACP hydro-lyase, EC 4.2.1.0
   10-methyl-3-hydroxy-dodecanoyl-ACP <=> H2O + 10-methyl-trans-dodec-2-enoyl-ACP  (cytosol)
   Genes: peg.180

445. 10-methyl-trans-dodec-2-enoyl-ACP:NAD+ oxidoreductase (A-specific), EC 1.3.1.0
   NADH + H+ + 10-methyl-trans-dodec-2-enoyl-ACP => NAD + 10-methyl-dodecanoyl-ACP  (cytosol)
   Genes: peg.1276

446. 10-methyl-dodecanoyl-ACP:malonyl-[acyl-carrier-protein] C-acyltransferase (decarboxylating), EC 2.3.1.0
   H+ + Malonyl-acyl-carrierprotein- + 10-methyl-dodecanoyl-ACP => CO2 + ACP + 12-methyl-3-oxo-tetra-decanoyl-ACP  (cytosol)
   Genes: peg.1076 and peg.1080

447. 12-methyl-3-oxo-tetra-decanoyl-ACP:NADP+ oxidoreductase, EC 1.1.1.0
   NADPH + H+ + 12-methyl-3-oxo-tetra-decanoyl-ACP <=> NADP + 12-methyl-3-hydroxy-tetra-decanoyl-ACP  (cytosol)
   Genes: peg.1078

448. 12-methyl-3-hydroxy-tetra-decanoyl-ACP hydro-lyase, EC 4.2.1.0
   12-methyl-3-hydroxy-tetra-decanoyl-ACP <=> H2O + 12-methyl-trans-tetra-dec-2-enoyl-ACP  (cytosol)
   Genes: peg.180

449. 12-methyl-trans-tetra-dec-2-enoyl-ACP:NAD+ oxidoreductase (A-specific), EC 1.3.1.0
   NADH + H+ + 12-methyl-trans-tetra-dec-2-enoyl-ACP => NAD + 12-methyl-tetra-decanoyl-ACP  (cytosol)
   Genes: peg.1276

450. 12-methyl-tetra-decanoyl-ACP:malonyl-[acyl-carrier-protein] C-acyltransferase (decarboxylating), EC 2.3.1.0
   H+ + Malonyl-acyl-carrierprotein- + 12-methyl-tetra-decanoyl-ACP => CO2 + ACP + 14-methyl-3-oxo-hexa-decanoyl-ACP  (cytosol)
   Genes: peg.1076 and peg.1080

451. 14-methyl-3-oxo-hexa-decanoyl-ACP:NADP+ oxidoreductase, EC 1.1.1.0
   NADPH + H+ + 14-methyl-3-oxo-hexa-decanoyl-ACP <=> NADP + 14-methyl-3-hydroxy-hexa-decanoyl-ACP  (cytosol)
   Genes: peg.1078

452. 14-methyl-3-hydroxy-hexa-decanoyl-ACP hydro-lyase, EC 4.2.1.0
   14-methyl-3-hydroxy-hexa-decanoyl-ACP <=> H2O + 14-methyl-trans-hexa-dec-2-enoyl-ACP  (cytosol)
   Genes: peg.180

453. 14-methyl-trans-hexa-dec-2-enoyl-ACP:NAD+ oxidoreductase (A-specific), EC 1.3.1.0
   NADH + H+ + 14-methyl-trans-hexa-dec-2-enoyl-ACP => NAD + 14-methyl-hexa-decanoyl-ACP  (cytosol)
   Genes: peg.1276

454. palmitoyl-1-acylglycerol-3-phosphate O-acyltransferase, EC 2.3.1.51
   Palmitoyl-CoA + 1-hexadecanoyl-sn-glycerol 3-phosphate => CoA + 1,2-dihexadecanoyl-sn-glycerol 3-phosphate  (cytosol)
   Genes: peg.2965

455. diacylglycerol kinase (n-C16:0), EC 2.7.1.107
   ATP + 1,2-Diacyl-sn-glycerol dihexadecanoyl <=> ADP + 1,2-dihexadecanoyl-sn-glycerol 3-phosphate  (cytosol)
   Genes: peg.3952

456. CDP-diacylglycerol synthetase (n-C16:0), EC 2.7.7.41
   CTP + 1,2-dihexadecanoyl-sn-glycerol 3-phosphate <=> PPi + CDP-1,2-dihexadecanoylglycerol  (cytosol)
   Genes: (peg.1397) or (peg.175)

457. Phosphatidylserine syntase (n-C16:0), EC 2.7.8.8
   L-Serine + CDP-1,2-dihexadecanoylglycerol => CMP + H+ + phosphatidylserine dihexadecanoyl  (cytosol)
   Genes: peg.2556

458. Phosphatidylserine decarboxylase (n-C16:0), EC 4.1.1.65
   2 H+ + phosphatidylserine dihexadecanoyl <=> CO2 + phosphatidylethanolamine dihexadecanoyl  (cytosol)
   Genes: peg.4073

459. CDP-Diacylglycerol pyrophostatase (n-C16:0), EC 3.6.1.26
   H2O + CDP-1,2-dihexadecanoylglycerol => CMP + 1,2-dihexadecanoyl-sn-glycerol 3-phosphate  (cytosol)
   Genes: peg.3837

460. 1-hexadecanoyl-sn-glycerol 3-phosphate O-acyltransferase (n-C16:0), EC 2.3.1.51
   Palmitoyl-ACP + 1-hexadecanoyl-sn-glycerol 3-phosphate => ACP + 1,2-dihexadecanoyl-sn-glycerol 3-phosphate  (cytosol)
   Genes: peg.2965

461. CDP-Diacylglycerol pyrophostatase (n-C14:0), EC 3.6.1.26
   H2O + CDP-1,2-ditetradecanoylglycerol => CMP + 1,2-ditetradecanoyl-sn-glycerol 3-phosphate  (cytosol)
   Genes: peg.3837

462. diacylglycerol kinase (n-C14:0), EC 2.7.1.107
   ATP + 1,2-Diacyl-sn-glycerol ditetradecanoyl <=> ADP + 1,2-ditetradecanoyl-sn-glycerol 3-phosphate  (cytosol)
   Genes: peg.3952

463. 1-tetradecanoyl-sn-glycerol 3-phosphate O-acyltransferase (n-C14:0), EC 2.3.1.51
   Myristoyl-ACP + 1-tetradecanoyl-sn-glycerol 3-phosphate => ACP + 1,2-ditetradecanoyl-sn-glycerol 3-phosphate  (cytosol)
   Genes: peg.2965

464. 5-methyl-3-oxo-hexanoyl-ACP:NADP+ oxidoreductase, EC 1.1.1.0
   NADPH + H+ + 5-methyl-3-oxo-hexanoyl-ACP <=> NADP + 5-methyl-3-hydroxy-hexanoyl-ACP  (cytosol)
   Genes: peg.1078

465. 5-methyl-3-hydroxy-hexanoyl-ACP hydro-lyase, EC 4.2.1.0
   5-methyl-3-hydroxy-hexanoyl-ACP <=> H2O + 5-methyl-trans-hex-2-enoyl-ACP  (cytosol)
   Genes: peg.180

466. 5-methyl-trans-hex-2-enoyl-ACP:NAD+ oxidoreductase (A-specific), EC 1.3.1.0
   NADH + H+ + 5-methyl-trans-hex-2-enoyl-ACP => NAD + 5-methyl-hexanoyl-ACP  (cytosol)
   Genes: peg.1276

467. 5-methyl-hexanoyl-ACP:malonyl-[acyl-carrier-protein] C-acyltransferase (decarboxylating), EC 2.3.1.0
   H+ + Malonyl-acyl-carrierprotein- + 5-methyl-hexanoyl-ACP => CO2 + ACP + 7-methyl-3-oxo-octanoyl-ACP  (cytosol)
   Genes: peg.1076 and peg.1080

468. 7-methyl-3-oxo-octanoyl-ACP:NADP+ oxidoreductase, EC 1.1.1.0
   NADPH + H+ + 7-methyl-3-oxo-octanoyl-ACP <=> NADP + 7-methyl-3-hydroxy-octanoyl-ACP  (cytosol)
   Genes: peg.1078

469. 7-methyl-3-hydroxy-octanoyl-ACP hydro-lyase, EC 4.2.1.0
   7-methyl-3-hydroxy-octanoyl-ACP <=> H2O + 7-methyl-trans-oct-2-enoyl-ACP  (cytosol)
   Genes: peg.180

470. 7-methyl-trans-oct-2-enoyl-ACP:NAD+ oxidoreductase (A-specific), EC 1.3.1.0
   NADH + H+ + 7-methyl-trans-oct-2-enoyl-ACP => NAD + 7-methyl-octanoyl-ACP  (cytosol)
   Genes: peg.1276

471. 7-methyl-octanoyl-ACP:malonyl-[acyl-carrier-protein] C-acyltransferase (decarboxylating), EC 2.3.1.0
   H+ + Malonyl-acyl-carrierprotein- + 7-methyl-octanoyl-ACP => CO2 + ACP + 9-methyl-3-oxo-decanoyl-ACP  (cytosol)
   Genes: peg.1076 and peg.1080

472. 9-methyl-3-oxo-decanoyl-ACP:NADP+ oxidoreductase, EC 1.1.1.0
   NADPH + H+ + 9-methyl-3-oxo-decanoyl-ACP <=> NADP + 9-methyl-3-hydroxy-decanoyl-ACP  (cytosol)
   Genes: peg.1078

473. 9-methyl-3-hydroxy-decanoyl-ACP hydro-lyase, EC 4.2.1.0
   9-methyl-3-hydroxy-decanoyl-ACP <=> H2O + 9-methyl-trans-dec-2-enoyl-ACP  (cytosol)
   Genes: peg.180

474. 9-methyl-trans-dec-2-enoyl-ACP:NAD+ oxidoreductase (A-specific), EC 1.3.1.0
   NADH + H+ + 9-methyl-trans-dec-2-enoyl-ACP => NAD + 9-methyl-decanoyl-ACP  (cytosol)
   Genes: peg.1276

475. 9-methyl-decanoyl-ACP:malonyl-[acyl-carrier-protein] C-acyltransferase (decarboxylating), EC 2.3.1.0
   H+ + Malonyl-acyl-carrierprotein- + 9-methyl-decanoyl-ACP => CO2 + ACP + 11-methyl-3-oxo-dodecanoyl-ACP  (cytosol)
   Genes: peg.1076 and peg.1080

476. 11-methyl-3-oxo-dodecanoyl-ACP:NADP+ oxidoreductase, EC 1.1.1.0
   NADPH + H+ + 11-methyl-3-oxo-dodecanoyl-ACP <=> NADP + 11-methyl-3-hydroxy-dodecanoyl-ACP  (cytosol)
   Genes: peg.1078

477. 11-methyl-3-hydroxy-dodecanoyl-ACP hydro-lyase, EC 4.2.1.0
   11-methyl-3-hydroxy-dodecanoyl-ACP <=> H2O + 11-methyl-trans-dodec-2-enoyl-ACP  (cytosol)
   Genes: peg.180

478. 11-methyl-trans-dodec-2-enoyl-ACP:NAD+ oxidoreductase (A-specific), EC 1.3.1.0
   NADH + H+ + 11-methyl-trans-dodec-2-enoyl-ACP => NAD + 11-methyl-dodecanoyl-ACP  (cytosol)
   Genes: peg.1276

479. 11-methyl-dodecanoyl-ACP:malonyl-[acyl-carrier-protein] C-acyltransferase (decarboxylating), EC 2.3.1.0
   H+ + Malonyl-acyl-carrierprotein- + 11-methyl-dodecanoyl-ACP => CO2 + ACP + 13-methyl-3-oxo-tetra-decanoyl-ACP  (cytosol)
   Genes: peg.1076 and peg.1080

480. 13-methyl-3-oxo-tetra-decanoyl-ACP:NADP+ oxidoreductase, EC 1.1.1.0
   NADPH + H+ + 13-methyl-3-oxo-tetra-decanoyl-ACP <=> NADP + 13-methyl-3-hydroxy-tetra-decanoyl-ACP  (cytosol)
   Genes: peg.1078

481. 13-methyl-3-hydroxy-tetra-decanoyl-ACP hydro-lyase, EC 4.2.1.0
   13-methyl-3-hydroxy-tetra-decanoyl-ACP <=> H2O + 13-methyl-trans-tetra-dec-2-enoyl-ACP  (cytosol)
   Genes: peg.180

482. 13-methyl-trans-tetra-dec-2-enoyl-ACP:NAD+ oxidoreductase (A-specific), EC 1.3.1.0
   NADH + H+ + 13-methyl-trans-tetra-dec-2-enoyl-ACP => NAD + 13-methyl-tetra-decanoyl-ACP  (cytosol)
   Genes: peg.1276

483. 13-methyl-tetra-decanoyl-ACP:malonyl-[acyl-carrier-protein] C-acyltransferase (decarboxylating), EC 2.3.1.0
   H+ + Malonyl-acyl-carrierprotein- + 13-methyl-tetra-decanoyl-ACP => CO2 + ACP + 15-methyl-3-oxo-hexa-decanoyl-ACP  (cytosol)
   Genes: peg.1076 and peg.1080

484. 15-methyl-3-oxo-hexa-decanoyl-ACP:NADP+ oxidoreductase, EC 1.1.1.0
   NADPH + H+ + 15-methyl-3-oxo-hexa-decanoyl-ACP <=> NADP + 15-methyl-3-hydroxy-hexa-decanoyl-ACP  (cytosol)
   Genes: peg.1078

485. 15-methyl-3-hydroxy-hexa-decanoyl-ACP hydro-lyase, EC 4.2.1.0
   15-methyl-3-hydroxy-hexa-decanoyl-ACP <=> H2O + 15-methyl-trans-hexa-dec-2-enoyl-ACP  (cytosol)
   Genes: peg.180

486. 15-methyl-trans-hexa-dec-2-enoyl-ACP:NAD+ oxidoreductase (A-specific), EC 1.3.1.0
   NADH + H+ + 15-methyl-trans-hexa-dec-2-enoyl-ACP => NAD + 15-methyl-hexa-decanoyl-ACP  (cytosol)
   Genes: peg.1276

487. 4-methyl-3-oxo-pentanoyl-ACP:NADP+ oxidoreductase, EC 1.1.1.0
   NADPH + H+ + 4-methyl-3-oxo-pentanoyl-ACP <=> NADP + 4-methyl-3-hydroxy-pentanoyl-ACP  (cytosol)
   Genes: peg.1078

488. 4-methyl-3-hydroxy-pentanoyl-ACP hydro-lyase, EC 4.2.1.0
   4-methyl-3-hydroxy-pentanoyl-ACP <=> H2O + 4-methyl-trans-pent-2-enoyl-ACP  (cytosol)
   Genes: peg.180

489. 4-methyl-trans-pent-2-enoyl-ACP:NAD+ oxidoreductase (A-specific), EC 1.3.1.0
   NADH + H+ + 4-methyl-trans-pent-2-enoyl-ACP => NAD + 4-methyl-pentanoyl-ACP  (cytosol)
   Genes: peg.1276

490. 4-methyl-pentanoyl-ACP:malonyl-[acyl-carrier-protein] C-acyltransferase (decarboxylating), EC 2.3.1.0
   H+ + Malonyl-acyl-carrierprotein- + 4-methyl-pentanoyl-ACP => CO2 + ACP + 6-methyl-3-oxo-heptanoyl-ACP  (cytosol)
   Genes: peg.1076 and peg.1080

491. 6-methyl-3-oxo-heptanoyl-ACP:NADP+ oxidoreductase, EC 1.1.1.0
   NADPH + H+ + 6-methyl-3-oxo-heptanoyl-ACP <=> NADP + 6-methyl-3-hydroxy-heptanoyl-ACP  (cytosol)
   Genes: peg.1078

492. 6-methyl-3-hydroxy-heptanoyl-ACP hydro-lyase, EC 4.2.1.0
   6-methyl-3-hydroxy-heptanoyl-ACP <=> H2O + 6-methyl-trans-hept-2-enoyl-ACP  (cytosol)
   Genes: peg.180

493. 6-methyl-trans-hept-2-enoyl-ACP:NAD+ oxidoreductase (A-specific), EC 1.3.1.0
   NADH + H+ + 6-methyl-trans-hept-2-enoyl-ACP => NAD + 6-methyl-heptanoyl-ACP  (cytosol)
   Genes: peg.1276

494. 6-methyl-heptanoyl-ACP:malonyl-[acyl-carrier-protein] C-acyltransferase (decarboxylating), EC 2.3.1.0
   H+ + Malonyl-acyl-carrierprotein- + 6-methyl-heptanoyl-ACP => CO2 + ACP + 8-methyl-3-oxo-nonanoyl-ACP  (cytosol)
   Genes: peg.1076 and peg.1080

495. 8-methyl-3-oxo-nonanoyl-ACP:NADP+ oxidoreductase, EC 1.1.1.0
   NADPH + H+ + 8-methyl-3-oxo-nonanoyl-ACP <=> NADP + 8-methyl-3-hydroxy-nonanoyl-ACP  (cytosol)
   Genes: peg.1078

496. 8-methyl-3-hydroxy-nonanoyl-ACP hydro-lyase, EC 4.2.1.0
   8-methyl-3-hydroxy-nonanoyl-ACP <=> H2O + 8-methyl-trans-non-2-enoyl-ACP  (cytosol)
   Genes: peg.180